Thiamine Biosynthesis in an organism or community that the file does not name
Subsystem of pviv (Chenmengpin/computational-biology), a genome-scale metabolic model of an organism or community that the file does not name. It holds 4 reactions and 6 genes.

1. hydroxyethylthiazole kinase, EC 2.7.1.50
   4-Methyl-5-(2-hydroxyethyl)-thiazole + ATP -> 4-Methyl-5-(2-phosphoethyl)-thiazole + ADP + H+  (cytosol)
   Genes: (PVX_100930 or PVX_113835) or (PVX_114480) or (PVX_092800)

2. hydroxymethylpyrimidine kinase (ATP), EC 2.7.1.49
   4-Amino-5-hydroxymethyl-2-methylpyrimidine + ATP -> 4-Amino-2-methyl-5-phosphomethylpyrimidine + ADP + H+  (cytosol)
   Genes: PVX_080220

3. phosphomethylpyrimidine kinase, EC 2.7.4.7
   4-Amino-2-methyl-5-phosphomethylpyrimidine + ATP -> 2-Methyl-4-amino-5-hydroxymethylpyrimidinediphosphate + ADP  (cytosol)
   Genes: PVX_080220

4. thiamine diphosphokinase, EC 2.7.6.2
   ATP + Thiamin -> AMP + H+ + Thiaminediphosphate  (cytosol)
   Genes: PVX_099630

Genes: PVX_100930, PVX_113835, PVX_114480, PVX_092800, PVX_080220, PVX_099630